Cardiolipin Biosynthesis CL(i-12:0/i-12:0/i-24:0/i-14:0) (SMP0051376, PW052284)

Organism: Homo sapiens
Category: Disease

Summary:
Cardiolipin (CL) is an important component of the inner mitochondrial membrane where it constitutes about 20% of the total lipid composition. It is essential for the optimal function of numerous enzymes that are involved in mitochondrial energy metabolism. (Wikipedia) Cardiolipin biosynthesis occurs mainly in the mitochondria, but there also exists an alternative synthesis route for CDP-diacylglycerol that takes place in the endoplasmic reticulum. This second route may supplement this pathway. All membrane-localized enzymes are coloured dark green in the image. First, dihydroxyacetone phosphate (or glycerone phosphate) from glycolysis is used by the cytosolic enzyme glycerol-3-phosphate dehydrogenase [NAD(+)] to synthesize sn-glycerol 3-phosphate. Second, the mitochondrial outer membrane enzyme glycerol-3-phosphate acyltransferase esterifies an acyl-group to the sn-1 position of sn-glycerol 3-phosphate to form 1-acyl-sn-glycerol 3-phosphate (lysophosphatidic acid or LPA). Third, the enzyme 1-acyl-sn-glycerol-3-phosphate acyltransferase converts LPA into phosphatidic acid (PA or 1,2-diacyl-sn-glycerol 3-phosphate) by esterifying an acyl-group to the sn-2 position of the glycerol backbone. PA is then transferred to the inner mitochondrial membrane to continue cardiolipin synthesis. Fourth, magnesium-dependent phosphatidate cytidylyltransferase catalyzes the conversion of PA into CDP-diacylglycerol. Fifth, CDP-diacylglycerol--glycerol-3-phosphate 3-phosphatidyltransferase synthesizes phosphatidylglycerophosphate (PGP). Sixth, phosphatidylglycerophosphatase and protein-tyrosine phosphatase dephosphorylates PGP to form phosphatidylglycerol (PG). Last, cardiolipin synthase catalyzes the synthesis of cardiolipin by transferring a phosphatidyl group from a second CDP-diacylglycerol to PG. It requires a divalent metal cation cofactor. Newly synthesized cardiolipins undergo remodeling, a process carried out by the enzyme tafazzin. A mutated tafazzin gene disrupts this post-synthetic remodeling and causes Barth syndrome (BTHS), an X-linked human disease (PMID: 16973164). BTHS patients seem to lack acyl specificity and consequently, many potential cardiolipin species can exist (PMID: 16226238).

Reactions:
1. NADH + Dihydroxyacetone phosphate + Hydrogen Ion => NAD + Glycerol 3-phosphate; catalyst: Glycerol-3-phosphate dehydrogenase [NAD(+)], cytoplasmic (GPD1)
2. Isododecanoyl-CoA + Glycerol 3-phosphate => Coenzyme A + LPA(i-12:0/0:0); catalyst: Glycerol-3-phosphate acyltransferase 1, mitochondrial (GPAM)
3. LPA(i-12:0/0:0) + Isododecanoyl-CoA => Coenzyme A + PA(i-12:0/i-12:0); catalyst: 1-acyl-sn-glycerol-3-phosphate acyltransferase epsilon (AGPAT5)
4. PA(i-12:0/i-12:0) + Cytidine triphosphate => Pyrophosphate + CDP-DG(i-12:0/i-12:0); catalyst: Phosphatidate cytidylyltransferase 2 (CDS2); EC 2.7.7.41
5. CDP-DG(i-12:0/i-12:0) + Glycerol 3-phosphate => Cytidine monophosphate + PGP(i-12:0/i-12:0); catalyst: CDP-diacylglycerol--glycerol-3-phosphate 3-phosphatidyltransferase, mitochondrial (PGS1); EC 2.7.8.5
6. Water + PGP(i-12:0/i-12:0) => PG(i-12:0/i-12:0) + Phosphate; catalyst: Phosphatidylglycerophosphatase and protein-tyrosine phosphatase 1 (PTPMT1)
7. PG(i-12:0/i-12:0) + CDP-DG(i-24:0/i-14:0) => Cytidine monophosphate + CL(i-12:0/i-12:0/i-24:0/i-14:0); catalyst: Cardiolipin synthase (CRLS1)

Linked pathways:
Glycolysis via Dihydroxyacetone phosphate

Proteins:
Phosphatidate cytidylyltransferase 2 (CDS2, O95674); Cardiolipin synthase (CRLS1, Q9UJA2); CDP-diacylglycerol--glycerol-3-phosphate 3-phosphatidyltransferase, mitochondrial (PGS1, Q32NB8); Glycerol-3-phosphate acyltransferase 1, mitochondrial (GPAM, Q9HCL2); Glycerol-3-phosphate dehydrogenase [NAD(+)], cytoplasmic (GPD1, P21695); Phosphatidylglycerophosphatase and protein-tyrosine phosphatase 1 (PTPMT1, Q8WUK0); 1-acyl-sn-glycerol-3-phosphate acyltransferase epsilon (AGPAT5, Q9NUQ2)

Metabolites:
CDP-DG(i-12:0/i-12:0); CDP-DG(i-24:0/i-14:0); CL(i-12:0/i-12:0/i-24:0/i-14:0); Coenzyme A; Cytidine monophosphate; Cytidine triphosphate; Dihydroxyacetone phosphate; Glycerol 3-phosphate; Hydrogen Ion; Isododecanoyl-CoA; LPA(i-12:0/0:0); NAD; NADH; PA(i-12:0/i-12:0); PG(i-12:0/i-12:0); PGP(i-12:0/i-12:0); Phosphate; Pyrophosphate; Water

References:
PMID 16678169, PMID 21173190, PMID 22409430, PMID 18238778, PMID 16460752, PMID 24549054, PMID 7772607, PMID 14702039, PMID 17974005